A KEGG organism pathway
Organism: Brucella suis bv. 2 PT09172 (Prokaryotes > Bacteria > Alphaproteobacteria > Brucella)
Derived from the reference map by orthology, which does not show that the pathway is active here.

## Reaction sequence 1 (genes listed for only part of it)
Step 1: Palmitoyl-CoA => trans-Hexadec-2-enoyl-CoA. Palmitoyl-CoA + FAD <=> trans-Hexadec-2-enoyl-CoA + FADH2 (R01279, EC 1.3.8.7). Catalysed by acyl-CoA dehydrogenase: BSPT2_II0740.
Step 2: trans-Hexadec-2-enoyl-CoA <=> (S)-3-Hydroxyhexadecanoyl-CoA. (S)-3-Hydroxyhexadecanoyl-CoA <=> trans-Hexadec-2-enoyl-CoA + H2O (R04738, EC 4.2.1.17). Catalysed by enoyl-CoA hydratase: BSPT2_I1985, BSPT2_II0184, BSPT2_II1042; 3-hydroxyacyl-CoA dehydrogenase / enoyl-CoA hydratase / 3-hydroxybutyryl-CoA epimerase: BSPT2_II0734.
Step 3: (S)-3-Hydroxyhexadecanoyl-CoA <=> 3-Oxopalmitoyl-CoA. (S)-3-Hydroxyhexadecanoyl-CoA + NAD+ <=> 3-Oxopalmitoyl-CoA + NADH + H+ (R04737, EC 1.1.1.35). Catalysed by 3-hydroxyacyl-CoA dehydrogenase / enoyl-CoA hydratase / 3-hydroxybutyryl-CoA epimerase: BSPT2_II0734.
Step 4: 3-Oxopalmitoyl-CoA <=> Tetradecanoyl-CoA + Acetyl-CoA. Reaction R03991. No gene is listed for this step.
Step 5: Tetradecanoyl-CoA => trans-Tetradec-2-enoyl-CoA. Tetradecanoyl-CoA + FAD <=> trans-Tetradec-2-enoyl-CoA + FADH2 (R03990, EC 1.3.8.7). Catalysed by acyl-CoA dehydrogenase: BSPT2_II0740.
Step 6: trans-Tetradec-2-enoyl-CoA <=> (S)-3-Hydroxytetradecanoyl-CoA. (S)-3-Hydroxytetradecanoyl-CoA <=> trans-Tetradec-2-enoyl-CoA + H2O (R04740, EC 4.2.1.17). Catalysed by enoyl-CoA hydratase: BSPT2_I1985, BSPT2_II0184, BSPT2_II1042; 3-hydroxyacyl-CoA dehydrogenase / enoyl-CoA hydratase / 3-hydroxybutyryl-CoA epimerase: BSPT2_II0734.
Step 7: (S)-3-Hydroxytetradecanoyl-CoA <=> 3-Oxotetradecanoyl-CoA. (S)-3-Hydroxytetradecanoyl-CoA + NAD+ <=> 3-Oxotetradecanoyl-CoA + NADH (R04739, EC 1.1.1.35). Catalysed by 3-hydroxyacyl-CoA dehydrogenase / enoyl-CoA hydratase / 3-hydroxybutyryl-CoA epimerase: BSPT2_II0734.
Step 8: 3-Oxotetradecanoyl-CoA <=> Lauroyl-CoA + Acetyl-CoA. Reaction R03858. No gene is listed for this step.
Step 9: Lauroyl-CoA => 2-trans-Dodecenoyl-CoA. Lauroyl-CoA + FAD <=> 2-trans-Dodecenoyl-CoA + FADH2 (R03857, EC 1.3.8.7). Catalysed by acyl-CoA dehydrogenase: BSPT2_II0740.
Step 10: 2-trans-Dodecenoyl-CoA <=> (S)-3-Hydroxydodecanoyl-CoA. (S)-3-Hydroxydodecanoyl-CoA <=> 2-trans-Dodecenoyl-CoA + H2O (R04170, EC 4.2.1.17). Catalysed by enoyl-CoA hydratase: BSPT2_I1985, BSPT2_II0184, BSPT2_II1042; 3-hydroxyacyl-CoA dehydrogenase / enoyl-CoA hydratase / 3-hydroxybutyryl-CoA epimerase: BSPT2_II0734.
Step 11: (S)-3-Hydroxydodecanoyl-CoA <=> 3-Oxododecanoyl-CoA. (S)-3-Hydroxydodecanoyl-CoA + NAD+ <=> 3-Oxododecanoyl-CoA + NADH + H+ (R04741, EC 1.1.1.35). Catalysed by 3-hydroxyacyl-CoA dehydrogenase / enoyl-CoA hydratase / 3-hydroxybutyryl-CoA epimerase: BSPT2_II0734.
Step 12: 3-Oxododecanoyl-CoA <=> Decanoyl-CoA + Acetyl-CoA. Reaction R04742. No gene is listed for this step.
Step 13: Decanoyl-CoA => trans-Dec-2-enoyl-CoA. Decanoyl-CoA + FAD <=> trans-Dec-2-enoyl-CoA + FADH2 (R04754, EC 1.3.8.7). Catalysed by acyl-CoA dehydrogenase: BSPT2_II0740.
Step 14: trans-Dec-2-enoyl-CoA <=> (S)-Hydroxydecanoyl-CoA. (S)-Hydroxydecanoyl-CoA <=> trans-Dec-2-enoyl-CoA + H2O (R04744, EC 4.2.1.17). Catalysed by enoyl-CoA hydratase: BSPT2_I1985, BSPT2_II0184, BSPT2_II1042; 3-hydroxyacyl-CoA dehydrogenase / enoyl-CoA hydratase / 3-hydroxybutyryl-CoA epimerase: BSPT2_II0734.
Step 15: (S)-Hydroxydecanoyl-CoA <=> 3-Oxodecanoyl-CoA. Reaction R04743. No gene is listed for this step.
Step 16: 3-Oxodecanoyl-CoA <=> Octanoyl-CoA + Acetyl-CoA. Reaction R03778. No gene is listed for this step.
Step 17: Octanoyl-CoA => trans-Oct-2-enoyl-CoA. Octanoyl-CoA + FAD <=> trans-Oct-2-enoyl-CoA + FADH2 (R03777, EC 1.3.8.7). Catalysed by acyl-CoA dehydrogenase: BSPT2_II0740.
Step 18: trans-Oct-2-enoyl-CoA <=> (S)-3-Hydroxyoctanoyl-CoA. (S)-3-Hydroxyoctanoyl-CoA <=> trans-Oct-2-enoyl-CoA + H2O (R04746, EC 4.2.1.17). Catalysed by enoyl-CoA hydratase: BSPT2_I1985, BSPT2_II0184, BSPT2_II1042; 3-hydroxyacyl-CoA dehydrogenase / enoyl-CoA hydratase / 3-hydroxybutyryl-CoA epimerase: BSPT2_II0734.
Step 19: (S)-3-Hydroxyoctanoyl-CoA <=> 3-Oxooctanoyl-CoA. (S)-3-Hydroxyoctanoyl-CoA + NAD+ <=> 3-Oxooctanoyl-CoA + NADH + H+ (R04745, EC 1.1.1.35). Catalysed by 3-hydroxyacyl-CoA dehydrogenase / enoyl-CoA hydratase / 3-hydroxybutyryl-CoA epimerase: BSPT2_II0734.
Step 20: 3-Oxooctanoyl-CoA <=> Hexanoyl-CoA + Acetyl-CoA. Reaction R04747. No gene is listed for this step.
Step 21: Hexanoyl-CoA => trans-Hex-2-enoyl-CoA. Hexanoyl-CoA + FAD <=> trans-Hex-2-enoyl-CoA + FADH2 (R04751, EC 1.3.8.1, 1.3.8.7). Catalysed by butyryl-CoA dehydrogenase: BSPT2_II0406; acyl-CoA dehydrogenase: BSPT2_II0740.
Step 22: trans-Hex-2-enoyl-CoA <=> (S)-Hydroxyhexanoyl-CoA. (S)-Hydroxyhexanoyl-CoA <=> trans-Hex-2-enoyl-CoA + H2O (R04749, EC 4.2.1.17). Catalysed by enoyl-CoA hydratase: BSPT2_I1985, BSPT2_II0184, BSPT2_II1042; 3-hydroxyacyl-CoA dehydrogenase / enoyl-CoA hydratase / 3-hydroxybutyryl-CoA epimerase: BSPT2_II0734.
Step 23: (S)-Hydroxyhexanoyl-CoA <=> 3-Oxohexanoyl-CoA. (S)-Hydroxyhexanoyl-CoA + NAD+ <=> 3-Oxohexanoyl-CoA + NADH + H+ (R04748, EC 1.1.1.35). Catalysed by 3-hydroxyacyl-CoA dehydrogenase / enoyl-CoA hydratase / 3-hydroxybutyryl-CoA epimerase: BSPT2_II0734.
Step 24: 3-Oxohexanoyl-CoA <=> Butanoyl-CoA + Acetyl-CoA. Acetyl-CoA + Butanoyl-CoA <=> CoA + 3-Oxohexanoyl-CoA (R01177, EC 2.3.1.9). Catalysed by acetyl-CoA C-acetyltransferase: BSPT2_II0407, BSPT2_II0735, phbA-1 (BSPT2_II1206).
Step 25: Butanoyl-CoA => Crotonoyl-CoA. Butanoyl-CoA + FAD <=> FADH2 + Crotonoyl-CoA (R01175, EC 1.3.8.1, 1.3.8.7). Catalysed by butyryl-CoA dehydrogenase: BSPT2_II0406; acyl-CoA dehydrogenase: BSPT2_II0740.
Step 26: Crotonoyl-CoA <=> (S)-3-Hydroxybutanoyl-CoA. (S)-3-Hydroxybutanoyl-CoA <=> Crotonoyl-CoA + H2O (R03026, EC 4.2.1.17). Catalysed by enoyl-CoA hydratase: BSPT2_I1985, BSPT2_II0184, BSPT2_II1042; 3-hydroxyacyl-CoA dehydrogenase / enoyl-CoA hydratase / 3-hydroxybutyryl-CoA epimerase: BSPT2_II0734.
Step 27: (S)-3-Hydroxybutanoyl-CoA <=> Acetoacetyl-CoA. (S)-3-Hydroxybutanoyl-CoA + NAD+ <=> Acetoacetyl-CoA + NADH + H+ (R01975, EC 1.1.1.35). Catalysed by 3-hydroxyacyl-CoA dehydrogenase / enoyl-CoA hydratase / 3-hydroxybutyryl-CoA epimerase: BSPT2_II0734.
Step 28: Acetoacetyl-CoA <=> Acetyl-CoA. 2 Acetyl-CoA <=> CoA + Acetoacetyl-CoA (R00238, EC 2.3.1.9). Catalysed by acetyl-CoA C-acetyltransferase: BSPT2_II0407, BSPT2_II0735, phbA-1.

## Further reactions
* Hexadecanoic acid <=> Palmitoyl-CoA. ATP + Hexadecanoic acid + CoA <=> AMP + Palmitoyl-CoA + Diphosphate (R01280, EC 6.2.1.3). Catalysed by long-chain-fatty-acid---CoA ligase: BSPT2_I0308.
* (S)-3-Hydroxybutanoyl-CoA <=> (R)-3-Hydroxybutanoyl-CoA (R03276, EC 5.1.2.3). Catalysed by 3-hydroxyacyl-CoA dehydrogenase / enoyl-CoA hydratase / 3-hydroxybutyryl-CoA epimerase: BSPT2_II0734.
* Glutaryl-CoA => Crotonoyl-CoA. Glutaryl-CoA + FAD <=> FADH2 + Crotonoyl-CoA + CO2 (R02487, EC 1.3.8.6). Catalysed by glutaryl-CoA dehydrogenase: BSPT2_I0612.
* Primary alcohol <=> Aldehyde. Primary alcohol + NAD+ <=> Aldehyde + NADH + H+ (R00623, EC 1.1.1.1). Catalysed by alcohol dehydrogenase: BSPT2_I0855, BSPT2_II0675; S-(hydroxymethyl)glutathione dehydrogenase / alcohol dehydrogenase: BSPT2_I0129; alcohol dehydrogenase, propanol-preferring: BSPT2_I0203, BSPT2_I0639.
* Aldehyde <=> Fatty acid. Aldehyde + NAD+ + H2O <=> Fatty acid + NADH + H+ (R00631, EC 1.2.1.3). Catalysed by aldehyde dehydrogenase (NAD+): BSPT2_II0614, BSPT2_II0969.
* Oxidized rubredoxin => Reduced rubredoxin. 2 Reduced rubredoxin + NAD+ + H+ <=> 2 Oxidized rubredoxin + NADH (R02000, EC 1.18.1.3). Catalysed by 3-phenylpropionate/trans-cinnamate dioxygenase ferredoxin reductase component: BSPT2_II0670.

The pathway described above: Fatty acid degradation - Brucella suis bv. 2 PT09172
KEGG pathway bsuv00071
Class: Metabolism > Lipid metabolism

## Modules complete in this genome
* beta-Oxidation, acyl-CoA synthesis (M00086)
